Transport reactions in Homo sapiens (part 15 of 22)
Subsystem of blankName (saracardoso/Metabolic_Models), a genome-scale metabolic model of Homo sapiens. It holds 4034 reactions and 586 genes.

2663. Fatty Acid Retinol Efflux (9-Cis) (MAR01705)
   Fatty Acid 9-Cis-Retinol [cytosol] -> Fatty Acid 9-Cis-Retinol [extracellular]
   Evidence: PMID 1503811
   MetaNetX MNXR103997 Closed in the default model.

2664. Ser/Thr Transport (from Golgi to Lysosome) (MAR01712)
   Protein-Linked Serine Or Threonine Residue (O-Glycosylation Site) [Golgi apparatus] <-> Protein-Linked Serine Or Threonine Residue (O-Glycosylation Site) [lysosome]
   Evidence: PMID 10811962, 11161786
   MetaNetX MNXR104656

2665. Bile Acid Intracellular Transport (MAR01732), EC 3.2.1.26
   taurocholate [peroxisome] -> taurocholate [cytosol]
   MetaNetX MNXR104745 Closed in the default model.

2666. Bile Acid Intracellular Transport (MAR01734)
   taurochenodeoxycholate [peroxisome] -> taurochenodeoxycholate [cytosol]
   MetaNetX MNXR104750 Closed in the default model.

2667. Thiamine Monophosphate Transport in via Anion Antiport (MAR01782)
   H2O [cytosol] + thiamin-P [extracellular] -> H2O [extracellular] + thiamin-P [cytosol]
   Genes: SLC19A1
   Evidence: PMID 10542220, 14770311
   MetaNetX MNXR104822 Closed in the default model.

2668. Thiamine Diphosphate Transport in via Anion Antiport, Mitochondria (MAR01789)
   2 H2O [mitochondria] + thiamin-PP [cytosol] -> 2 H2O [cytosol] + thiamin-PP [mitochondria]
   Evidence: PMID 12014993
   MetaNetX MNXR104824 Closed in the default model.

2669. Thiamine Triphosphate Transport in via Anion Antiport (MAR01793)
   3 H2O [extracellular] + thiamin-PPP [cytosol] -> 3 H2O [cytosol] + thiamin-PPP [extracellular]
   Genes: SLC19A1
   Evidence: PMID 10542220, 14770311
   MetaNetX MNXR104826 Closed in the default model.

2670. Fatty Acid Intracellular Transport (MAR01795)
   (5Z,8Z,11Z,14Z,17Z)-eicosapentaenoyl-CoA [cytosol] <-> (5Z,8Z,11Z,14Z,17Z)-eicosapentaenoyl-CoA [peroxisome]
   MetaNetX MNXR104902

2671. 27 Hydroxy Cholesterol Transport (MAR01824)
   26-hydroxycholesterol [endoplasmic reticulum] <-> 26-hydroxycholesterol [mitochondria]
   MetaNetX MNXR105232

2672. Transport of 26-Hydroxycholesterol, Intracellular (MAR10455)
   26-hydroxycholesterol [mitochondria] -> 26-hydroxycholesterol [cytosol] Closed in the default model.

2673. Transport of 26-Hydroxycholesterol, Extracellular Space, within Lipoproteins (MAR11880)
   26-hydroxycholesterol [cytosol] -> 26-hydroxycholesterol [extracellular]
   Evidence: PMID 10998465

2674. 24 Trihydroxy Cholesterol Transport (MAR01829), EC 6.2.1.7
   cholest-5-ene-3beta,7alpha,24(S)-triol [endoplasmic reticulum] -> cholest-5-ene-3beta,7alpha,24(S)-triol [cytosol]
   MetaNetX MNXR105239 Closed in the default model.

2675. 24 Trihydroxy Cholesterol Transport (MAR01849), EC 6.2.1.7
   cholest-5-ene-3beta,7alpha,24(S)-triol [cytosol] <-> cholest-5-ene-3beta,7alpha,24(S)-triol [extracellular]
   MetaNetX MNXR105239

2676. 25 Trihydroxy Cholesterol Transport (MAR01851), EC 6.2.1.7
   cholest-5-ene-3beta,7alpha,25-triol [endoplasmic reticulum] -> cholest-5-ene-3beta,7alpha,25-triol [cytosol]
   MetaNetX MNXR105240 Closed in the default model.

2677. 25 Trihydroxy Cholesterol Transport (MAR01856), EC 6.2.1.7
   cholest-5-ene-3beta,7alpha,25-triol [cytosol] -> cholest-5-ene-3beta,7alpha,25-triol [extracellular]
   MetaNetX MNXR105240 Closed in the default model.

2678. 27 Trihydroxy Cholesterol Transport (MAR01858)
   cholest-5-ene-3beta,7alpha,27-triol [endoplasmic reticulum] -> cholest-5-ene-3beta,7alpha,27-triol [cytosol]
   MetaNetX MNXR105241 Closed in the default model.

2679. 27 Trihydroxy Cholesterol Transport (MAR01860)
   cholest-5-ene-3beta,7alpha,27-triol [cytosol] -> cholest-5-ene-3beta,7alpha,27-triol [extracellular]
   MetaNetX MNXR105241 Closed in the default model.

2680. Transport Reaction (MAR02223)
   arachidonate [lysosome] -> arachidonate [endoplasmic reticulum]
   Evidence: PMID 11023036, 12739169, 12856180, 12883891, 1554704, 18021224, 4553030, 793184, 8725559, 8781017
   MetaNetX MNXR95918

2681. Transport Reaction (MAR02224)
   palmitate [lysosome] -> palmitate [endoplasmic reticulum]
   Evidence: PMID 11023036, 12739169, 12856180, 12883891, 1554704, 18021224, 4553030, 793184, 8725559, 8781017 Closed in the default model.

2682. Solute Carrier Family 27 (Fatty Acid Transporter), Member 5 Tcdb:4.C.1.1.5 Tcdb:4.C.1.1.8 (MAR02272)
   stearidonic acid [lysosome] -> stearidonic acid [endoplasmic reticulum]
   Genes: SLC27A5
   Evidence: PMID 11023036, 12739169, 12856180, 12883891, 1554704, 18021224, 4553030, 793184, 8725559, 8781017
   MetaNetX MNXR104604

2683. Vesicular Transport (MAR02273)
   linoleate [lysosome] -> linoleate [endoplasmic reticulum]
   Evidence: PMID 11023036, 12739169, 12856180, 12883891, 1554704, 18021224, 4553030, 793184, 8725559, 8781017
   MetaNetX MNXR101107

2684. Postulated Transport Reaction (MAR02275)
   choloyl-CoA [endoplasmic reticulum] <-> choloyl-CoA [cytosol]
   Evidence: PMID 10884298, 6469982
   MetaNetX MNXR105412

2685. MAR01656
   choloyl-CoA [cytosol] <-> choloyl-CoA [peroxisome]
   Evidence: PMID 10884298, 6469982
   MetaNetX MNXR105412

2686. MAR07758
   choloyl-CoA [cytosol] + H+ [inner mitochondria] -> choloyl-CoA [mitochondria] + H+ [mitochondria]
   Genes: DBI

2687. Postulated Transport Reaction (MAR02283)
   25(R)DHCA-CoA [endoplasmic reticulum] + ATP [endoplasmic reticulum] + H2O [endoplasmic reticulum] -> 25(R)DHCA-CoA [peroxisome] + ADP [endoplasmic reticulum] + H+ [endoplasmic reticulum] + Pi [endoplasmic reticulum]
   Evidence: PMID 12543708, 17034878
   MetaNetX MNXR105423

2688. Vesicular Transport (MAR02290)
   ATP [peroxisome] + H2O [peroxisome] + taurocholate [peroxisome] -> ADP [peroxisome] + H+ [peroxisome] + Pi [peroxisome] + taurocholate [extracellular]
   Evidence: PMID 12663868, 14716480, 15209530, 15297262, 1599411, 17416343, 9068608
   Rhea 50053, 50052; MetaNetX MNXR104744

2689. Vesicular Transport (MAR02298)
   ATP [peroxisome] + H2O [peroxisome] + taurochenodeoxycholate [peroxisome] -> ADP [peroxisome] + H+ [peroxisome] + Pi [peroxisome] + taurochenodeoxycholate [extracellular]
   Evidence: PMID 15297262, 17416343
   Rhea 50065, 50064; MetaNetX MNXR105431 Closed in the default model.

2690. Vesicular Transport (MAR02316), EC 3.1.1.13
   gamma-linolenate [lysosome] -> gamma-linolenate [endoplasmic reticulum]
   Evidence: PMID 11023036, 12739169, 12856180, 12883891, 1554704, 18021224, 4553030, 793184, 8725559, 8781017
   MetaNetX MNXR101114 Closed in the default model.

2691. Vesicular Transport (MAR02318), EC 3.1.1.13
   oleate [lysosome] -> oleate [endoplasmic reticulum]
   Evidence: PMID 11023036, 12739169, 12856180, 12883891, 1554704, 18021224, 4553030, 793184, 8725559, 8781017
   MetaNetX MNXR99110 Closed in the default model.

2692. Vesicular Transport (MAR02320), EC 3.1.1.13
   palmitolate [lysosome] -> palmitolate [endoplasmic reticulum]
   Evidence: PMID 11023036, 12739169, 12856180, 12883891, 1554704, 18021224, 4553030, 793184, 8725559, 8781017
   MetaNetX MNXR99102 Closed in the default model.

2693. Vesicular Transport (MAR02333)
   linolenate [lysosome] -> linolenate [endoplasmic reticulum]
   Evidence: PMID 11023036, 12739169, 12856180, 12883891, 1554704, 18021224, 4553030, 793184, 8725559, 8781017
   MetaNetX MNXR101110

2694. Vesicular Transport (MAR02335)
   dihomo-gamma-linolenate [lysosome] -> dihomo-gamma-linolenate [endoplasmic reticulum]
   Evidence: PMID 11023036, 12739169, 12856180, 12883891, 1554704, 18021224, 4553030, 793184, 8725559, 8781017
   MetaNetX MNXR97504

2695. Free Diffusion (MAR02346), EC 4.2.1.1
   formaldehyde [extracellular] <-> formaldehyde [cytosol]
   Evidence: PMID 10938543, 11493685, 12713833, 12747791, 14640555, 17259996, 17504134, 17826101, 7011879, 7672338
   MetaNetX MNXR99238

2696. MAR08532
   formaldehyde [cytosol] -> formaldehyde [mitochondria]
   MetaNetX MNXR99281 Closed in the default model.

2697. MAR03867
   formaldehyde [cytosol] -> formaldehyde [peroxisome] Closed in the default model.

2698. MAR08531
   formaldehyde [cytosol] -> formaldehyde [lysosome]
   MetaNetX MNXR99270 Closed in the default model.

2699. Facilitated Diffusion (MAR02351), EC 4.2.1.1
   Pi [cytosol] -> Pi [extracellular]
   Evidence: PMID 10938543, 11493685, 12713833, 12747791, 14640555, 17259996, 17504134, 17826101, 7011879, 7672338
   Rhea 32824, 32823; MetaNetX MNXR102871 Closed in the default model.

2700. Postulated Transport Reaction (MAR02379), EC 2.3.1.86
   palmitoleoyl-CoA [cytosol] -> palmitoleoyl-CoA [mitochondria]
   MetaNetX MNXR105477 Closed in the default model.

2701. Utilized Transport (MAR02479)
   gamma-linolenoyl-CoA [cytosol] <-> gamma-linolenoyl-CoA [endoplasmic reticulum]
   Evidence: PMID 10049700, 10574970, 11389679, 11557028, 11564694, 12824232, 12930836, 14574404, 16288981, 911815
   MetaNetX MNXR101111

2702. Utilized Transport (MAR02481)
   dihomo-gamma-linolenoyl-CoA [cytosol] <-> dihomo-gamma-linolenoyl-CoA [endoplasmic reticulum]
   Evidence: PMID 10049700, 10574970, 11389679, 11557028, 11564694, 12824232, 12930836, 14574404, 16288981, 911815
   MetaNetX MNXR106330

2703. Phosphate Transport In/Out via Na+ Symporter (MAR04411)
   1.5 Na+ [extracellular] + Pi [extracellular] <-> 1.5 Na+ [cytosol] + Pi [cytosol]
   Genes: SLC20A1 or SLC20A2
   Evidence: PMID 12759754
   MetaNetX MNXR102875

2704. Transport of Acetylcarnitine from Peroxisomes to Cytosol (MAR04645)
   O-acetylcarnitine [peroxisome] <-> O-acetylcarnitine [cytosol]
   Genes: SLC25A20
   Evidence: PMID 11257506
   MetaNetX MNXR95412

2705. O-Acetylcarnintine Transport into Mitochondria via Diffusion (MAR00060), EC 3.1.3.2
   O-acetylcarnitine [cytosol] <-> O-acetylcarnitine [mitochondria]
   Genes: SLC25A20
   Evidence: PMID 14598172, 977593
   MetaNetX MNXR95412

2706. Transport of O-Acetylcarnitine (MAR09912)
   Na+ [cytosol] + O-acetylcarnitine [cytosol] -> Na+ [extracellular] + O-acetylcarnitine [extracellular]
   Genes: SLC22A5 Closed in the default model.

2707. Transport of Acetyl Carnitine (MAR11250)
   O-acetylcarnitine [extracellular] <-> O-acetylcarnitine [cytosol]

2708. Transport of Dimethylnonanoylcarnitine from Peroxisomes to Cytosol (MAR04782)
   4,8-dimethylnonanoylcarnitine [peroxisome] <-> 4,8-dimethylnonanoylcarnitine [cytosol]
   Genes: SLC25A20
   MetaNetX MNXR96433

2709. Transport of Docosapentenoylcoa into Peroxisomes. (MAR04793)
   (4Z,7Z,10Z,13Z,16Z)-docosapentaenoyl-CoA [cytosol] + ATP [cytosol] + H2O [cytosol] -> (4Z,7Z,10Z,13Z,16Z)-docosapentaenoyl-CoA [peroxisome] + ADP [cytosol] + H+ [cytosol] + Pi [cytosol]
   Genes: ABCD1 and ABCD2
   Evidence: PMID 18854420
   MetaNetX MNXR97195

2710. Transport of 13-Docosenoylcoa into Peroxisomes (MAR04803)
   ATP [cytosol] + H2O [cytosol] + 13-Docosenoyl Coenzyme A [cytosol] -> ADP [cytosol] + H+ [cytosol] + Pi [cytosol] + 13-Docosenoyl Coenzyme A [peroxisome]
   Genes: ABCD1 and ABCD2
   Evidence: PMID 18854420

2711. Transport of Behenoylcoa into Peroxisomes (MAR04811)
   ATP [cytosol] + docosanoyl-CoA [cytosol] + H2O [cytosol] -> ADP [cytosol] + docosanoyl-CoA [peroxisome] + H+ [cytosol] + Pi [cytosol]
   Genes: ABCD1 and ABCD2
   Evidence: PMID 18854420
   MetaNetX MNXR97683

2712. Transport of Nervonylcoa into Peroxisomes (MAR06597)
   (15Z)-tetracosenoyl-CoA [cytosol] + ATP [cytosol] + H2O [cytosol] -> (15Z)-tetracosenoyl-CoA [peroxisome] + ADP [cytosol] + H+ [cytosol] + Pi [cytosol]
   Genes: ABCD1 and ABCD2
   Evidence: PMID 18854420
   MetaNetX MNXR102021

2713. Transport of Phytanoylcoa from Cytosol to Peroxisomes. (MAR06779)
   ATP [cytosol] + H2O [cytosol] + phytanoyl-CoA [cytosol] -> ADP [cytosol] + H+ [cytosol] + phytanoyl-CoA [peroxisome] + Pi [cytosol]
   Genes: ABCD3
   Evidence: PMID 11356164
   MetaNetX MNXR104292

2714. Transport of Stearidonylcoa into Peroxisomes. (MAR06816)
   (6Z,9Z,12Z,15Z)-octadecatetraenoyl-CoA [cytosol] + ATP [cytosol] + H2O [cytosol] -> ADP [cytosol] + H+ [cytosol] + Pi [cytosol] + (6Z,9Z,12Z,15Z)-octadecatetraenoyl-CoA [peroxisome]
   Genes: ABCD1
   MetaNetX MNXR104601

2715. Transport of Alanylalanine by the Apical Pept1 Amino Acid Transporters (MAR06862)
   H+ [extracellular] + D-alanyl-D-alanine [extracellular] -> H+ [cytosol] + D-alanyl-D-alanine [cytosol]
   Genes: SLC15A1
   Evidence: PMID 7858848, 14965252, 14977407, 10330047
   MetaNetX MNXR95676 Closed in the default model.

2716. Transport of L-Carnosine by the Apical Pept1 Amino Acid Transporters (MAR06871)
   H+ [extracellular] + carnosine [extracellular] -> carnosine [cytosol] + H+ [cytosol]
   Genes: SLC15A1
   Evidence: PMID 7858848, 14965252, 14977407, 10330047
   Rhea 64405, 64404; MetaNetX MNXR96451 Closed in the default model.

2717. Transport of Carnosine (MAR09821)
   carnosine [extracellular] <-> carnosine [cytosol]

2718. Transport of Glycyl-Glycine by the Apical Pept1 Amino Acid Transporters (MAR06899)
   Glycyl-Glycine [extracellular] -> Glycyl-Glycine [cytosol]
   Genes: SLC15A1
   Evidence: PMID 7858848, 14965252, 14977407, 10330047
   MetaNetX MNXR100346

2719. Transport of Glycylphenylalanine by the Apical Pept1 Amino Acid Transporters (MAR06900)
   H+ [extracellular] + Glycyl-Phenylalanine [extracellular] -> H+ [cytosol] + Glycyl-Phenylalanine [cytosol]
   Genes: SLC15A1
   Evidence: PMID 7858848, 14965252, 14977407, 10330047
   MetaNetX MNXR100358 Closed in the default model.

2720. Transport of Glycylsarcosine by the Apical Pept1 Amino Acid Transporters (MAR06917)
   H+ [extracellular] + Glycylsarcosine [extracellular] -> H+ [cytosol] + Glycylsarcosine [cytosol]
   Genes: SLC15A1
   Evidence: PMID 7858848, 14965252, 14977407, 10330047
   MetaNetX MNXR100362

2721. Transport of L-Histidine by Hpt3 Or Hpt4 Peptide Transporters (MAR07101)
   H+ [lysosome] + histidine [lysosome] -> H+ [cytosol] + histidine [cytosol]
   Genes: SLC15A3 or SLC15A4
   Evidence: PMID 16289537, 12905028, 17681807
   MetaNetX MNXR100645

2722. Transport of Leucylglycine by the Apical Pept1 Amino Acid Transporters (MAR07148)
   H+ [extracellular] + Leucyl-Glycine [extracellular] -> H+ [cytosol] + Leucyl-Glycine [cytosol]
   Genes: SLC15A1
   Evidence: PMID 7858848, 14965252, 14977407, 10330047
   MetaNetX MNXR101043 Closed in the default model.

2723. Hydrolysis of Leucylglycine (MAR08979)
   H2O + Leucyl-Glycine -> glycine + leucine  (cytosol)
   MetaNetX MNXR101042 Closed in the default model.

2724. Efflux of Alpha-Tocopherol into the Lyphatics in Chylomicrons (MAR07658)
   alpha-tocopherol [cytosol] + ATP [cytosol] + H2O [cytosol] -> ADP [cytosol] + alpha-tocopherol [extracellular] + H+ [cytosol] + Pi [cytosol]
   Genes: ABCA1
   Evidence: PMID 15213020, 17320165
   MetaNetX MNXR105204

2725. Transport of 3Aib_D into Mitochondria (MAR07751)
   D-3-amino-isobutanoate [cytosol] <-> D-3-amino-isobutanoate [mitochondria]
   MetaNetX MNXR94852

2726. Diffusion of S-Adenosyl-L-Homocysteine (MAR07805)
   SAH [mitochondria] <-> SAH [cytosol]
   Evidence: PMID 8283303
   MetaNetX MNXR95626

2727. Transport of Q10 (MAR07819)
   ubiquinone [extracellular] <-> ubiquinone [cytosol]
   MetaNetX MNXR97066

2728. Transport of dATP into Mitochondria (MAR07821)
   dATP [cytosol] -> dATP [mitochondria]
   Evidence: PMID 16816105, 17403938
   MetaNetX MNXR97176 Closed in the default model.

2729. Transport of dCTP into Mitochondria (MAR07823)
   dCTP [cytosol] -> dCTP [mitochondria]
   Evidence: PMID 16816105, 17403938
   MetaNetX MNXR97204 Closed in the default model.

2730. Transport of dGTP into Mitochondria (MAR07926)
   dGTP [cytosol] -> dGTP [mitochondria]
   Evidence: PMID 16816105, 17403938
   MetaNetX MNXR97327 Closed in the default model.

2731. Transport of Dihydroxyacetone Phosphate into Cytosol (MAR08111)
   DHAP [mitochondria] -> DHAP [cytosol]
   MetaNetX MNXR97366

2732. MAR04393
   DHAP [cytosol] -> DHAP [peroxisome]
   Evidence: PMID 17045662
   MetaNetX MNXR97366 Closed in the default model.

2733. Transport of dTTP into Mitochondria (MAR08301)
   dTTP [cytosol] -> dTTP [mitochondria]
   Evidence: PMID 16816105, 17403938
   MetaNetX MNXR97660 Closed in the default model.

2734. Acid Phosphatase (FMN), Extracellular (MAR08969)
   H2O + FMN -> Pi + riboflavin  (extracellular)
   Genes: ACP1 or ALPI
   Rhea 35588, 35587; MetaNetX MNXR95393 Closed in the default model.

2735. MAR06505
   riboflavin [cytosol] <-> riboflavin [extracellular]
   Rhea 35018, 35015; MetaNetX MNXR104033

2736. MAR08730
   ATP [cytosol] + H2O [cytosol] + riboflavin [extracellular] -> ADP [cytosol] + H+ [cytosol] + Pi [cytosol] + riboflavin [cytosol]
   Genes: SLC52A3
   Rhea 61353, 61352; MetaNetX MNXR104031 Closed in the default model.

2737. Secretion of Riboflavin (MAR09910)
   ATP [cytosol] + H2O [cytosol] + riboflavin [cytosol] -> ADP [cytosol] + H+ [cytosol] + Pi [cytosol] + riboflavin [extracellular]
   Genes: SLC52A1 or SLC52A2
   Evidence: PMID 21854757, 20463145
   Rhea 61353, 61352; MetaNetX MNXR104032

2738. K Transport (MAR08976)
   H+ [cytosol] + K+ [extracellular] -> H+ [extracellular] + K+ [cytosol]
   MetaNetX MNXR100939 Closed in the default model.

2739. Transport Reaction for Malate (MAR08980)
   malate [peroxisome] -> malate [cytosol]
   Evidence: PMID 17173541
   MetaNetX MNXR101367 Closed in the default model.

2740. Transport of NAD into Mitochondria (MAR08982)
   NAD+ [cytosol] -> NAD+ [mitochondria]
   MetaNetX MNXR101900 Closed in the default model.

2741. (R)-Pantetheine Amidohydrolase (MAR08986)
   H2O + pantetheine -> pantothenate + cysteamine  (extracellular)
   MetaNetX MNXR103049 Closed in the default model.

2742. Cysteamine:Oxygen Oxidoreductase, Extracellular (MAR07817)
   O2 + cysteamine -> H+ + hypotaurine  (extracellular)
   Rhea 14410, 14409; MetaNetX MNXR96988 Closed in the default model.

2743. MAR04721
   Na+ [extracellular] + pantothenate [extracellular] -> Na+ [cytosol] + pantothenate [cytosol]
   Genes: SLC5A6
   Evidence: PMID 10334869, 12603856, 17024033, 9516450
   MetaNetX MNXR103054

2744. Release of Pantothenate (MAR07191)
   pantothenate [cytosol] -> pantothenate [extracellular]
   Evidence: PMID 21749321
   MetaNetX MNXR103051

2745. MAR08930
   ATP [cytosol] + H2O [cytosol] + 2 Na+ [extracellular] + pantothenate [extracellular] -> ADP [cytosol] + H+ [cytosol] + 2 Na+ [cytosol] + pantothenate [cytosol] + Pi [cytosol]
   Genes: SLC5A6
   MetaNetX MNXR103055

2746. MAR09607
   2 Na+ [extracellular] + pantothenate [extracellular] -> 2 Na+ [cytosol] + pantothenate [cytosol]
   Genes: SLC5A6

2747. Pantothenate Sodium Symporter Ii (MAR01636)
   ATP [cytosol] + H2O [cytosol] + Na+ [extracellular] + pantothenate [extracellular] -> ADP [cytosol] + H+ [cytosol] + Na+ [cytosol] + pantothenate [cytosol] + Pi [cytosol]
   Genes: SLC5A6
   Evidence: PMID 10329687, 10334869, 12646417, 15561972, 9516450
   MetaNetX MNXR103055

2748. Transport of (R)-Pantothenate (MAR09057)
   pantothenate [extracellular] -> pantothenate [cytosol]
   MetaNetX MNXR103051 Closed in the default model.

2749. Diphopshate Transporter, Mitochondrial (MAR08987)
   PPi [cytosol] -> PPi [mitochondria]
   MetaNetX MNXR103112 Closed in the default model.

2750. Phosphopantetheine Adenylyltransferase, Extracellular (MAR08990)
   ATP + H+ + phosphopantetheine -> PPi + dephospho-CoA  (extracellular)
   MetaNetX MNXR95892 Closed in the default model.

2751. Transport of Ubiquinol into Lymph (MAR08991)
   ubiquinol [cytosol] <-> ubiquinol [extracellular]
   Evidence: PMID 17482886
   MetaNetX MNXR103390

2752. Secretion of Sulfocysteine into Extracellular Space (MAR08994)
   S-Sulfo-L-Cysteine [cytosol] -> S-Sulfo-L-Cysteine [extracellular]
   Evidence: PMID 2621485
   MetaNetX MNXR104356 Closed in the default model.

2753. Transport of Ubiquinol into Cytosol (MAR08997)
   ubiquinol [mitochondria] <-> ubiquinol [cytosol]
   MetaNetX MNXR103390

2754. Transport of Ubiquinone into Mitochondria (MAR08998)
   ubiquinone [cytosol] <-> ubiquinone [mitochondria]
   MetaNetX MNXR97066

2755. Transport of 3- (4-Hydroxyphenyl)Pyruvate (MAR08999)
   4-hydroxyphenylpyruvate [extracellular] <-> 4-hydroxyphenylpyruvate [cytosol]
   MetaNetX MNXR94846

2756. MAR06781
   4-hydroxyphenylpyruvate [cytosol] + H+ [cytosol] <-> 4-hydroxyphenylpyruvate [mitochondria] + H+ [mitochondria]
   MetaNetX MNXR94845

2757. Transport of 3-Methyl-2-Oxobutanoate (MAR09000)
   3-methyl-2-oxobutyrate [extracellular] <-> 3-methyl-2-oxobutyrate [cytosol]
   MetaNetX MNXR94924

2758. MAR03746
   3-methyl-2-oxobutyrate [cytosol] -> 3-methyl-2-oxobutyrate [mitochondria] Closed in the default model.

2759. 3-Methyl-2-Oxobutanoate Mitochondrial Transport via Proton Symport (MAR00045)
   3-methyl-2-oxobutyrate [cytosol] + H+ [cytosol] -> 3-methyl-2-oxobutyrate [mitochondria] + H+ [mitochondria]
   Evidence: PMID 8428987
   MetaNetX MNXR94923

2760. Transport of 3-Methyl-2-Oxopentanoate (MAR09001)
   2-oxo-3-methylvalerate [extracellular] <-> 2-oxo-3-methylvalerate [cytosol]
   MetaNetX MNXR94926

2761. MAR08093
   2-oxo-3-methylvalerate [cytosol] + H+ [cytosol] -> 2-oxo-3-methylvalerate [mitochondria] + H+ [mitochondria]
   MetaNetX MNXR94927

2762. Transport of 4-Methyl-2-Oxopentanoate (MAR09003)
   4-methyl-2-oxopentanoate [extracellular] <-> 4-methyl-2-oxopentanoate [cytosol]
   MetaNetX MNXR95035

2763. MAR08099
   4-methyl-2-oxopentanoate [cytosol] + H+ [cytosol] -> 4-methyl-2-oxopentanoate [mitochondria] + H+ [mitochondria]
   MetaNetX MNXR95034

2764. Transport of 5-S-Methyl-5-Thioadenosine (MAR09004)
   5-methylthioadenosine [extracellular] <-> 5-methylthioadenosine [cytosol]
   MetaNetX MNXR95087

2765. Transport of 5-Oxoprolinate (MAR09005)
   2 Na+ [extracellular] + 5-oxoproline [extracellular] <-> 5-oxoproline [cytosol] + 2 Na+ [cytosol]
   MetaNetX MNXR95092

2766. Transport of S-Adenosyl-L-Homocysteine (MAR09006)
   SAH [extracellular] -> SAH [cytosol]
   MetaNetX MNXR95626 Closed in the default model.

2767. Transport of 5-Amino-1- (5-Phospho-D-Ribosyl)Imidazole-4-Carboxamide (MAR09007), EC 1.1.1.44
   AICAR [extracellular] -> AICAR [cytosol]
   MetaNetX MNXR95641 Closed in the default model.

2768. Transport of Anthranilate (MAR09008)
   anthranilate [extracellular] <-> anthranilate [cytosol]
   MetaNetX MNXR95845

2769. Transport of N-Carbamoyl-L-Aspartate (MAR09009)
   N-carbamoyl-L-aspartate [extracellular] -> N-carbamoyl-L-aspartate [cytosol]
   MetaNetX MNXR96462 Closed in the default model.

2770. Transport of Glyceraldehyde (MAR09060)
   Na+ [extracellular] + glyceraldehyde [extracellular] <-> glyceraldehyde [cytosol] + Na+ [cytosol]

2771. Transport of 3-Ureidopropionate (MAR09526)
   H+ [extracellular] + 3-ureidopropionate [extracellular] -> 3-ureidopropionate [cytosol] + H+ [cytosol] Closed in the default model.

2772. Transport of 3-Ureidopropionate (MAR09533)
   3-ureidopropionate [extracellular] -> 3-ureidopropionate [cytosol] Closed in the default model.

2773. Transport of Kynurenic Acid (MAR09589)
   4-hydroxy-2-quinolinecarboxylic acid [extracellular] -> 4-hydroxy-2-quinolinecarboxylic acid [cytosol] Closed in the default model.

2774. Transport of 3-Hydroxyanthranilate (MAR09723)
   3-hydroxyanthranilate [extracellular] <-> 3-hydroxyanthranilate [cytosol]

2775. Transport of 2-Phospho-D-Glycerate (MAR09820)
   2-phospho-D-glycerate [extracellular] <-> 2-phospho-D-glycerate [cytosol]

2776. Transport of Choline Phosphate (MAR09822)
   phosphocholine [extracellular] <-> phosphocholine [cytosol]

2777. MAR08244
   phosphocholine [cytosol] <-> phosphocholine [lysosome]
   MetaNetX MNXR96707

2778. MAR08243
   phosphocholine [cytosol] <-> phosphocholine [Golgi apparatus]
   MetaNetX MNXR96703

2779. Choline Phosphate Intracellular Transport (MAR12097)
   phosphocholine [cytosol] <-> phosphocholine [nucleus]

2780. Transport of Cystine (MAR09823)
   L-cystathionine [extracellular] <-> L-cystathionine [cytosol]

2781. Transport of dCMP (MAR09824)
   dCMP [extracellular] -> dCMP [cytosol] Closed in the default model.

2782. DCMPtm (MAR13075)
   dCMP [mitochondria] <-> dCMP [cytosol]

2783. Transport of Dihydroxyacetone Phosphate (MAR09825)
   DHAP [extracellular] -> DHAP [cytosol] Closed in the default model.

2784. Transport of Dimethylglycine (MAR09826)
   dimethylglycine [extracellular] <-> dimethylglycine [cytosol]

2785. MAR08438
   dimethylglycine [cytosol] -> dimethylglycine [mitochondria]
   MetaNetX MNXR97522 Closed in the default model.

2786. Transport of Fumarate (MAR09828)
   fumarate [extracellular] <-> fumarate [cytosol]
   MetaNetX MNXR99715

2787. MAR03971
   fumarate [cytosol] + Pi [mitochondria] -> fumarate [mitochondria] + Pi [cytosol]
   Genes: SLC25A10
   MetaNetX MNXR99716

2788. Transport of Glycerophosphocholine (MAR09829)
   sn-glycerol-3-PC [extracellular] <-> sn-glycerol-3-PC [cytosol]
   MetaNetX MNXR99874

2789. Transport of D-Glucuronate (MAR09830)
   glucuronate [extracellular] <-> glucuronate [cytosol]

2790. MAR08887
   glucuronate [cytosol] + H+ [cytosol] <-> glucuronate [lysosome] + H+ [lysosome]
   Genes: SLC17A5
   MetaNetX MNXR100234

2791. MAR08886
   glucuronate [cytosol] -> glucuronate [endoplasmic reticulum]
   MetaNetX MNXR100235 Closed in the default model.

2792. Transport of Xanthine (MAR09833)
   xanthine [extracellular] <-> xanthine [cytosol]
   MetaNetX MNXR105226

2793. MAR04647
   xanthine [cytosol] -> xanthine [peroxisome] Closed in the default model.

2794. Transport of XMP (MAR09834)
   xanthosine-5-phosphate [extracellular] -> xanthosine-5-phosphate [cytosol] Closed in the default model.

2795. Transport of Xanthosine (MAR09835)
   xanthosine [extracellular] <-> xanthosine [cytosol]

2796. Transport of 3-Phospho-D-Glycerate (MAR09836)
   3-phospho-D-glycerate [extracellular] <-> 3-phospho-D-glycerate [cytosol]

2797. MAR04367
   3-phospho-D-glycerate [cytosol] <-> 3-phospho-D-glycerate [mitochondria]
   Evidence: PMID 4358819
   MetaNetX MNXR94974

2798. Transport of UDP-Glucuronate (MAR09837)
   UDP-glucuronate [extracellular] <-> UDP-glucuronate [cytosol]

2799. MAR07568, EC 2.4.1.212
   UDP-glucuronate [cytosol] + UDP-N-acetylglucosamine [cytosol] -> 2 H+ [cytosol] + hyaluronan biosynthesis, precursor 1 [extracellular] + 2 UDP [cytosol]
   Genes: HAS3 or HAS1 or HAS2
   MetaNetX MNXR100558 Closed in the default model.

2800. MAR07569, EC 2.4.1.212
   hyaluronan biosynthesis, precursor 1 [extracellular] + UDP-glucuronate [cytosol] + UDP-N-acetylglucosamine [cytosol] -> 2 H+ [cytosol] + hyaluronate [extracellular] + 2 UDP [cytosol]
   Genes: HAS3 or HAS1 or HAS2
   MetaNetX MNXR100559 Closed in the default model.

2801. MAR07570
   hyaluronate [extracellular] -> hyaluronate [lysosome]
   MetaNetX MNXR100564

2802. MAR04123
   UDP-glucuronate [cytosol] -> UDP-glucuronate [endoplasmic reticulum]
   Evidence: PMID 16611737, 18307097
   MetaNetX MNXR105066 Closed in the default model.

2803. Transport of IMP (MAR09838)
   IMP [extracellular] <-> IMP [cytosol]

2804. Transport of Glycerophosphoric Acid (MAR09839)
   sn-glycerol-3-phosphate [extracellular] <-> sn-glycerol-3-phosphate [cytosol]

2805. MAR06389
   Pi [mitochondria] + sn-glycerol-3-phosphate [cytosol] -> Pi [cytosol] + sn-glycerol-3-phosphate [mitochondria]
   Genes: SLC37A1
   Evidence: PMID 12811562
   MetaNetX MNXR100321

2806. MAR08891
   sn-glycerol-3-phosphate [cytosol] -> sn-glycerol-3-phosphate [mitochondria]
   MetaNetX MNXR100308 Closed in the default model.

2807. MAR05414
   sn-glycerol-3-phosphate [cytosol] -> sn-glycerol-3-phosphate [peroxisome]
   Evidence: PMID 17045662
   MetaNetX MNXR100308 Closed in the default model.

2808. Transport of Nicotinate D-Ribonucleotide (MAR09840)
   nicotinate ribonucleotide [extracellular] -> nicotinate ribonucleotide [cytosol] Closed in the default model.

2809. MAR04275
   nicotinate ribonucleotide [cytosol] <-> nicotinate ribonucleotide [nucleus]
   MetaNetX MNXR101961

2810. Transport of Orotidylic Acid (MAR09841)
   orotidine-5-phosphate [extracellular] -> orotidine-5-phosphate [cytosol] Closed in the default model.

2811. Heme Transport by ABCg2 (MAR09899)
   ATP [cytosol] + H2O [cytosol] + heme [cytosol] -> ADP [cytosol] + H+ [cytosol] + heme [extracellular] + Pi [cytosol]
   Genes: ABCG2

2812. Transport of L-Arginosuccinic Acid (MAR09911)
   argininosuccinate [cytosol] -> argininosuccinate [extracellular]

2813. Transport of Azelaic Acid (C08261, Azelate), Extracellular (MAR09929)
   azelaic acid [cytosol] <-> azelaic acid [extracellular]

2814. Secretion of 3-Methyl-Thio-Propionate (MAR09955), EC 3.1.1.3
   3-Methyl-Thio-Propionate [cytosol] -> 3-Methyl-Thio-Propionate [extracellular]
   Evidence: PMID 3899101, 3085650, 1770796, 3689352 Closed in the default model.

2815. Formation of Glycerol-3-Phosphate (MAR09958), EC 3.1.1.4
   Glycerol 2-Phosphate -> sn-glycerol-3-phosphate  (cytosol)
   Evidence: PMID 182119, 3829393 Closed in the default model.

2816. Transport of Phenyl Lactate (MAR09960), EC 3.1.1.4
   H+ [cytosol] + Phenyllactate [cytosol] -> H+ [extracellular] + Phenyllactate [extracellular] Closed in the default model.

2817. Transport of 21-Hydroxypregnenolone, Active Transport (MAR09965), EC 3.1.1.4
   21-hydroxypregnenolone [cytosol] + ATP [cytosol] + H2O [cytosol] -> ADP [cytosol] + H+ [cytosol] + Pi [cytosol] + 21-hydroxypregnenolone [extracellular] Closed in the default model.

2818. Transport of 21-Hydroxypregnenolone, Diffusion (MAR09966), EC 3.1.1.4
   21-hydroxypregnenolone [cytosol] -> 21-hydroxypregnenolone [extracellular] Closed in the default model.

2819. Transport of 3- (4-Hydroxyphenyl)Lactate (MAR09968), EC 3.1.1.4
   4-hydroxyphenyllactate [cytosol] + H+ [cytosol] <-> H+ [extracellular] + 4-hydroxyphenyllactate [extracellular]

2820. Transport of 3- (3-Hydroxy-Phenyl)Propionate Hydroxy Derivative Glucuronide into Urine (MAR09970), EC 3.1.1.4
   3-(3-Hydroxy-Phenyl)Propionate Hydroxy Derivative Glucuronide [cytosol] <-> 3-(3-Hydroxy-Phenyl)Propionate Hydroxy Derivative Glucuronide [extracellular]
   Evidence: PMID 11375750

2821. Transpot of 3-Hydroxypropionate (MAR09972), EC 3.1.1.4
   hydracrylate [cytosol] <-> hydracrylate [extracellular]

2822. Transport of 3-Methoxytyramine, Diffusion (MAR09976), EC 3.1.1.4
   3-methoxytyramine [cytosol] -> 3-methoxytyramine [extracellular] Closed in the default model.

2823. Transport of 3-Ureidoisobutyrate, Diffusion (MAR09977), EC 3.1.1.4
   3-ureidoisobutyrate [cytosol] -> 3-ureidoisobutyrate [extracellular] Closed in the default model.

2824. Diffusion of 4-Acetamidobutanoate (MAR09978), EC 3.1.1.4
   4-acetamidobutanoate [extracellular] <-> 4-acetamidobutanoate [cytosol]

2825. Transport of 4- (Trimethylammonio)Butanoate, Sodium Symport (MAR09979), EC 3.1.1.4
   gamma-butyrobetaine [cytosol] + Na+ [cytosol] <-> Na+ [extracellular] + gamma-butyrobetaine [extracellular]

2826. Transport of 4- (Trimethylammonio)Butanoate, Proton Symport (MAR09980), EC 3.1.1.4
   gamma-butyrobetaine [cytosol] + H+ [cytosol] -> H+ [extracellular] + gamma-butyrobetaine [extracellular] Closed in the default model.

2827. Transport of 5, 6-Dihydrouracil, Sodium Symport (MAR09983), EC 3.1.1.4
   5,6-Dihydrouracil [cytosol] + Na+ [cytosol] -> Na+ [extracellular] + 5,6-Dihydrouracil [extracellular] Closed in the default model.

2828. Transport of 5, 6-Dihydrouracil, Diffusion (MAR09984), EC 3.1.1.4
   5,6-Dihydrouracil [cytosol] <-> 5,6-Dihydrouracil [extracellular]

2829. Transport of 5(S)-HPETE, Active Transport (MAR09986), EC 3.1.1.4
   5(S)-HPETE [cytosol] + ATP [cytosol] + H2O [cytosol] -> ADP [cytosol] + H+ [cytosol] + Pi [cytosol] + 5(S)-HPETE [extracellular]
   Evidence: PMID 9831619, 5555776, 23104810 Closed in the default model.

2830. Transport of 5(S)-HPETE, Diffusion (MAR09987), EC 3.1.1.4
   5(S)-HPETE [cytosol] -> 5(S)-HPETE [extracellular] Closed in the default model.

2831. D-Arabitol Transport via Diffusion (MAR09990), EC 3.1.1.4
   D-Arabitol [extracellular] -> D-Arabitol [cytosol] Closed in the default model.

2832. D-Arabitol Transport in via Proton Symporter (MAR09991), EC 3.1.1.4
   H+ [extracellular] + D-Arabitol [extracellular] <-> H+ [cytosol] + D-Arabitol [cytosol]
   MetaNetX MNXR95189

2833. Transport of N-Acetyl-L-Glutamate, Diffusion (MAR09993), EC 3.1.1.4
   N-acetyl-L-glutamate [cytosol] -> N-acetyl-L-glutamate [extracellular] Closed in the default model.

2834. Intra-Cellular Transport of Acetyl-Glycine (MAR09994), EC 3.1.1.4
   Acetyl-Glycine [mitochondria] <-> Acetyl-Glycine [cytosol]
   Evidence: PMID 24816252

2835. Extracellular Transport of Acetyl-Glycine (MAR09995), EC 3.1.1.4
   Acetyl-Glycine [cytosol] <-> Acetyl-Glycine [extracellular]
   Evidence: PMID 24816252

2836. Intracellular Transport of Acetyl-Lysine (MAR09997), EC 3.1.1.4
   Acetyl-L-Lysine [mitochondria] -> Acetyl-L-Lysine [cytosol] Closed in the default model.

2837. Transport of Acetyl-Lysine, Extracellular (MAR09996), EC 3.1.1.4
   Acetyl-L-Lysine [cytosol] -> Acetyl-L-Lysine [extracellular] Closed in the default model.

2838. Diffusion of N(2)-Acetyl-L-Ornithine (MAR09998), EC 3.1.1.4
   N-acetylornithine [cytosol] <-> N-acetylornithine [extracellular]

2839. Intra-Cellular Transport of Acetyl-Threonine (MAR09999), EC 3.1.1.4
   Acetyl-Threonine [mitochondria] -> Acetyl-Threonine [cytosol]
   Evidence: PMID 24816252 Closed in the default model.

2840. Extracellular Transport of Acetyl-Threonine (MAR10000), EC 3.1.1.4
   Acetyl-Threonine [cytosol] -> Acetyl-Threonine [extracellular]
   Evidence: PMID 24816252 Closed in the default model.

2841. Transport of Adipic Acid, Diffusion (MAR10001), EC 3.1.1.4
   Adipic Acid [cytosol] <-> Adipic Acid [extracellular]
   Evidence: PMID 20086080, 16829065, 19801636, 10446294

2842. Secretion of 2-Hydroxyadipic Acid (MAR10002), EC 3.1.1.4
   2-Hydroxyadipic Acid [cytosol] -> 2-Hydroxyadipic Acid [extracellular] Closed in the default model.

2843. Transport of Allantoin (MAR10003), EC 3.1.1.4
   allantoin [cytosol] <-> allantoin [extracellular]
   MetaNetX MNXR95771

2844. Transport of S-Adenosyl-L-Methionine, Paracellular Transport (MAR10004), EC 3.1.1.4
   SAM [cytosol] -> SAM [extracellular]
   Evidence: PMID 15901349 Closed in the default model.

2845. Secretion of 19-Hydroxyandrost-4-Ene-3, 17-Dione (MAR10005), EC 3.1.2.2
   19-Hydroxyandrost-4-Ene-3,17-Dione [cytosol] <-> 19-Hydroxyandrost-4-Ene-3,17-Dione [extracellular]

2846. Transport of Biliverdin (MAR10006), EC 3.1.2.2
   biliverdin [cytosol] + Na+ [cytosol] -> Na+ [extracellular] + biliverdin [extracellular] Closed in the default model.

2847. (S)-2-Aminobutanoate (MAR10007), EC 3.1.2.2
   (S)-2-aminobutanoate [cytosol] <-> (S)-2-aminobutanoate [extracellular]

2848. Transport of N-Acetylmethionine, Extracellular (MAR10008), EC 3.1.4.2
   Na+ [cytosol] + N-acetylmethionine [cytosol] -> Na+ [extracellular] + N-acetylmethionine [extracellular]
   Genes: SLC13A3
   Evidence: PMID 15337171, 21554324 Closed in the default model.

2849. Transport of N-Acetylmethionine, Intracellular (MAR10009), EC 3.5.1.17
   N-acetylmethionine [cytosol] -> N-acetylmethionine [mitochondria]
   Evidence: PMID 15337171, 21554324 Closed in the default model.

2850. Transport of Lithocholate, Intracellular (MAR10012)
   lithocholate [endoplasmic reticulum] -> lithocholate [cytosol] Closed in the default model.

2851. Transport of Lithocholate, Intracellular (MAR10013)
   lithocholate [peroxisome] -> lithocholate [cytosol] Closed in the default model.

2852. Transport of Deoxycholate (MAR10014)
   3alpha,12alpha-dihydroxy-5beta-cholanate [cytosol] + ATP [cytosol] + H2O [cytosol] -> ADP [cytosol] + H+ [cytosol] + Pi [cytosol] + 3alpha,12alpha-dihydroxy-5beta-cholanate [extracellular]
   Genes: ABCB11 or ABCC3 or ABCC11

2853. Transport of 13(S)-HPODE, Active (MAR10016)
   13(S)-HPODE [cytosol] + ATP [cytosol] + H2O [cytosol] -> ADP [cytosol] + H+ [cytosol] + Pi [cytosol] + 13(S)-HPODE [extracellular]
   Evidence: PMID 9831619, 5555776, 23104810

2854. Transport of 13(S)-HPODE, Diffusion (MAR10017)
   13(S)-HPODE [cytosol] -> 13(S)-HPODE [extracellular] Closed in the default model.

2855. Transport of 5(S)-HETE, Active Transport (MAR10018)
   5(S)-HETE [cytosol] + ATP [cytosol] + H2O [cytosol] -> ADP [cytosol] + H+ [cytosol] + Pi [cytosol] + 5(S)-HETE [extracellular]
   Evidence: PMID 9831619, 5555776, 23104810 Closed in the default model.

2856. Transport of 5(S)-HETE, Diffusion (MAR10019)
   5(S)-HETE [cytosol] <-> 5(S)-HETE [extracellular]

2857. Transport of Taurodeoxycholate (MAR10020)
   ATP [cytosol] + H2O [cytosol] + taurodeoxycholate [cytosol] -> ADP [cytosol] + H+ [cytosol] + Pi [cytosol] + taurodeoxycholate [extracellular]
   Genes: ABCB11 or ABCC3 or ABCC11
   Rhea 50081, 50080 Closed in the default model.

2858. Transport of Prostaglandin A2, Intracellular (MAR10032)
   prostaglandin A2 [mitochondria] -> prostaglandin A2 [cytosol] Closed in the default model.

2859. Transport of Lipoxin A4, Proton Symport (MAR10136)
   H+ [cytosol] + lipoxin A4 [cytosol] <-> H+ [extracellular] + lipoxin A4 [extracellular]
   Evidence: PMID 7810593

2860. Transport of Lipoxin B4, Proton Symport (MAR10137)
   H+ [cytosol] + lipoxin B4 [cytosol] <-> H+ [extracellular] + lipoxin B4 [extracellular]
   Evidence: PMID 7810593

2861. Transport of Anandamide, Diffusion (MAR10140)
   anandamide [cytosol] <-> anandamide [extracellular]
   Evidence: PMID 15979096, 15930521

2862. Transport of 5, 6-EET, Active Transport (MAR10141)
   5,6-EET [cytosol] + ATP [cytosol] + H2O [cytosol] -> ADP [cytosol] + H+ [cytosol] + Pi [cytosol] + 5,6-EET [extracellular]
   Evidence: PMID 9831619, 5555776, 23104810

2863. Transport of 5, 6-EET, Diffusion (MAR10142)
   5,6-EET [cytosol] -> 5,6-EET [extracellular] Closed in the default model.

2864. Transport of 8, 9-EET, Diffusion (MAR10143)
   8,9-EET [cytosol] -> 8,9-EET [extracellular] Closed in the default model.

2865. Transport of 8, 9-EET, Active Transport (MAR10144)
   8,9-EET [cytosol] + ATP [cytosol] + H2O [cytosol] -> ADP [cytosol] + H+ [cytosol] + Pi [cytosol] + 8,9-EET [extracellular]
   Evidence: PMID 9831619, 5555776, 23104810